new_model_v2 (LewisLabUCSD/celegans_reconciliation): purine and pyrimidine metabolism
Organism: an organism or community that the file does not name
15 reactions and 2 genes.

1. RXN909_256_c, EC 2.7.4.14
   CMP + dGTP <-> dGDP + CDP  (cytosol)
   Genes: (C29F7.3) or (F40F8.1)
   Note: proteins: C29F7.3, F40F8.1

2. RXN909_254_c, EC 2.7.4.14
   CMP + dATP <-> H+ + dADP + CDP  (cytosol)
   Genes: (C29F7.3) or (F40F8.1)
   Note: proteins: C29F7.3, F40F8.1

3. RXN909_251_c, EC 2.7.4.14
   GTP + CMP <-> H+ + GDP + CDP  (cytosol)
   Genes: (C29F7.3) or (F40F8.1)
   Note: proteins: C29F7.3, F40F8.1

4. RXN909_255_c, EC 2.7.4.14
   CMP + dCTP <-> CDP + dCDP  (cytosol)
   Genes: (C29F7.3) or (F40F8.1)
   Note: proteins: C29F7.3, F40F8.1

5. RXN909_253_c, EC 2.7.4.14
   CMP + UTP <-> UDP + CDP  (cytosol)
   Genes: (C29F7.3) or (F40F8.1)
   Note: proteins: C29F7.3, F40F8.1

6. RXN909_252_c, EC 2.7.4.14
   CTP + CMP <-> 2 CDP  (cytosol)
   Genes: (C29F7.3) or (F40F8.1)
   Note: proteins: C29F7.3, F40F8.1

7. RXN909_256_n, EC 2.7.4.14
   dGTP + CMP <-> dGDP + CDP  (nucleus)
   Genes: C29F7.3
   Note: proteins: C29F7.3

8. RXN909_254_n, EC 2.7.4.14
   dATP + CMP <-> H+ + dADP + CDP  (nucleus)
   Genes: C29F7.3
   Note: proteins: C29F7.3

9. RXN909_251_n, EC 2.7.4.14
   GTP + CMP <-> H+ + GDP + CDP  (nucleus)
   Genes: C29F7.3
   Note: proteins: C29F7.3

10. RXN909_255_n, EC 2.7.4.14
   dCTP + CMP <-> dCDP + CDP  (nucleus)
   Genes: C29F7.3
   Note: proteins: C29F7.3

11. RXN909_253_n, EC 2.7.4.14
   UTP + CMP <-> UDP + CDP  (nucleus)
   Genes: C29F7.3
   Note: proteins: C29F7.3

12. RXN909_252_n, EC 2.7.4.14
   CTP + CMP <-> 2 CDP  (nucleus)
   Genes: C29F7.3
   Note: proteins: C29F7.3

13. Uridine kinase, EC 2.7.1.48
   ATP + Uridine -> ADP + 2 H+ + UMP  (cytosol)

14. ATP:cytidine 5'-phosphotransferase, EC 2.7.1.-
   ATP + Cytidine -> ADP + 2 H+ + CMP  (cytosol)

15. Uridine nucleosidase, EC 3.2.2.3
   H2O + Uridine <-> D-Ribose + Uracil  (cytosol)

Genes: C29F7.3, F40F8.1